Phenylalanine metabolism in Homo sapiens
Subsystem of recon (ImNotaGit/MTA), a genome-scale metabolic model of Homo sapiens. It holds 9 reactions and 13 genes.

reaction | equation | compartment | EC | gene rule | PMID
PHETA1: phenylalanine transaminase | 2-Oxoglutarate + L-Phenylalanine <=> L-Glutamate + Phenylpyruvate | cytosol | 2.6.1.1, 2.6.1.5, 2.6.1.57 | GOT1 | -
PPOR: Phenylpyruvate:oxygen oxidoreductase (hydroxylating,decarboxylating) | O2 + Phenylpyruvate => 2-Hydroxyphenylacetate + CO2 | cytosol | 1.13.11.27 | HPD | -
PHYCBOXL: L-Phenylalanine carboxy-lyase | H+ + L-Phenylalanine => CO2 + Phenethylamine | cytosol | 4.1.1.28, 4.1.1.53 | DDC | -
PEAMNO: Phenethylamine oxidase | H2O + O2 + Phenethylamine => Hydrogen peroxide + Ammonium + Phenylacetaldehyde | cytosol | 1.4.3.21, 1.4.3.22, 1.4.3.4 | (MAOB) or (AOC1) or (MAOA) or (AOC2) or (AOC2) | -
ALDD19x_LPAREN_P_RPAREN_: aldehyde dehydrogenase (phenylacetaldehyde, NADP) | H2O + NADP+ + Phenylacetaldehyde => 2 H+ + NADPH + Phenylacetic acid | cytosol | - | (ALDH3B2) or (ALDH3A1) or (ALDH3B1) or (ALDH1A3) | -
PACCOAL: phenylacetate-CoA ligase | ATP + CoA + Phenylacetic acid => AMP + Phenylacetyl-CoA + Diphosphate | cytosol | 6.2.1.30 | - | -
PHACCOAGLNAC: Phenylacetyl-CoA:L-glutamine alpha-N-phenylacetyltransferase | L-Glutamine + Phenylacetyl-CoA => CoA + alpha-N-Phenylacetyl-L-glutamine | cytosol | 2.3.1.14 | - | -
ALDD19x: aldehyde dehydrogenase (phenylacetaldehyde, NAD) | H2O + NAD+ + Phenylacetaldehyde => 2 H+ + NADH + Phenylacetic acid | cytosol | - | (ALDH3B2) or (ALDH3A1) or (ALDH3B1) or (ALDH1A3) | -
PHETA1m: phenylalanine transaminase (m) | 2-Oxoglutarate + L-Phenylalanine <=> L-Glutamate + Phenylpyruvate | mitochondrion | 2.6.1.1, 2.6.1.5, 2.6.1.57 | (GOT2) or (TAT) | -

Genes: ALDH3B2, ALDH3A1, ALDH3B1, ALDH1A3, MAOB, AOC1, MAOA, AOC2, GOT1, HPD, DDC, GOT2, TAT